One subsystem of Bacillus subtilis 168 iYO844; starch-helper test configuration (mifne/co-cultivation-metabolic-atlas), a genome-scale metabolic model of Bacillus subtilis subsp. subtilis str. 168: 25 reactions and 32 genes.
The model file names no subsystems; reactions are grouped by the subsystem or pathway that their identifiers have in BiGG, VMH, KEGG or MetaCyc, so a group may be only a fragment of its pathway.

1. Aminobutyraldehyde dehydrogenase, EC 1.2.1.19, 1.2.1.3, 1.2.1.-
   4-Aminobutanal + H2O + Nicotinamide adenine dinucleotide → 4-Aminobutanoate + 2 H+ + Nicotinamide adenine dinucleotide - reduced  (cytosol)
   Genes: dhaS or aldY or aldX

2. 4-aminobutyrate transaminase, EC 2.6.1.19
   4-Aminobutanoate + 2-Oxoglutarate ⇌ L-Glutamate + Succinic semialdehyde  (cytosol)
   Genes: gabT

3. N-acetylglutamate synthase, EC 2.3.1.1
   Acetyl-CoA + L-Glutamate → N-Acetyl-L-glutamate + Coenzyme A + H+  (cytosol)
   Genes: argJ

4. Acetylglutamate kinase, EC 2.7.2.8
   N-Acetyl-L-glutamate + ATP → N-Acetyl-L-glutamyl 5-phosphate + ADP  (cytosol)
   Genes: argB

5. N-acetyl-g-glutamyl-phosphate reductase, EC 1.2.1.38
   N-Acetyl-L-glutamate 5-semialdehyde + Nicotinamide adenine dinucleotide phosphate + Phosphate ⇌ N-Acetyl-L-glutamyl 5-phosphate + H+ + Nicotinamide adenine dinucleotide phosphate - reduced  (cytosol)
   Genes: argC

6. Acetylornithine transaminase, EC 2.6.1.11
   N2-Acetyl-L-ornithine + 2-Oxoglutarate ⇌ N-Acetyl-L-glutamate 5-semialdehyde + L-Glutamate  (cytosol)
   Genes: argD

7. Glutamate 5-kinase, EC 2.7.2.11
   ATP + L-Glutamate → ADP + L-Glutamate 5-phosphate  (cytosol)
   Genes: proB or proJ

8. Glutamate-5-semialdehyde dehydrogenase, EC 1.2.1.41
   L-Glutamate 5-phosphate + H+ + Nicotinamide adenine dinucleotide phosphate - reduced → L-Glutamate 5-semialdehyde + Nicotinamide adenine dinucleotide phosphate + Phosphate  (cytosol)
   Genes: proA

9. L-glutamate 5-semialdehyde dehydratase (spontaneous)
   L-Glutamate 5-semialdehyde ⇌ 1-Pyrroline-5-carboxylate + H2O + H+  (cytosol)

10. 1-pyrroline-5-carboxylate dehydrogenase, EC 1.5.1.12, 1.2.1.88
   1-Pyrroline-5-carboxylate + 2 H2O + Nicotinamide adenine dinucleotide → L-Glutamate + H+ + Nicotinamide adenine dinucleotide - reduced  (cytosol)
   Genes: rocA

11. Pyrroline-5-carboxylate reductase, EC 1.5.1.2
   1-Pyrroline-5-carboxylate + 2 H+ + Nicotinamide adenine dinucleotide phosphate - reduced → Nicotinamide adenine dinucleotide phosphate + L-Proline  (cytosol)
   Genes: proCC or proH or proI

12. Proline oxidase  L proline  NAD, EC 1.5.1.2, 1.5.99.8
   Nicotinamide adenine dinucleotide + L-Proline → 1-Pyrroline-5-carboxylate + 2 H+ + Nicotinamide adenine dinucleotide - reduced  (cytosol)
   Genes: putB

13. Succinate-semialdehyde dehydrogenase (NADP), EC 1.2.1.79, 1.2.1.16
   H2O + Nicotinamide adenine dinucleotide phosphate + Succinic semialdehyde → 2 H+ + Nicotinamide adenine dinucleotide phosphate - reduced + Succinate  (cytosol)
   Genes: gabD

14. Adenosylmethionine decarboxylase, EC 4.1.1.50
   S-Adenosyl-L-methionine + H+ ⇌ S-Adenosylmethioninamine + CO2  (cytosol)
   Genes: speD

15. Spermidine synthase, EC 2.5.1.16
   S-Adenosylmethioninamine + Putrescine → 5-Methylthioadenosine + H+ + Spermidine  (cytosol)
   Genes: speE

16. Methylthioadenosine nucleosidase, EC 3.2.2.9, 3.2.2.16
   5-Methylthioadenosine + H2O → 5-Methylthio-D-ribose + Adenine  (cytosol)
   Genes: mtnN

17. 5-methylthioribose kinase, EC 2.7.1.100
   5-Methylthio-D-ribose + ATP → 5-Methylthio-5-deoxy-D-ribose 1-phosphate + ADP + H+  (cytosol)
   Genes: mtnK

18. 5-methylthioribose-1-phosphate isomerase, EC 5.3.1.23
   5-Methylthio-5-deoxy-D-ribose 1-phosphate ⇌ 5-Methylthio-5-deoxy-D-ribulose 1-phosphate  (cytosol)
   Genes: mtnA

19. 5-Methylthio-5-deoxy-D-ribulose 1-phosphate dehydratase, EC 4.2.1.109
   5-Methylthio-5-deoxy-D-ribulose 1-phosphate → 2,3-diketo-5-methylthio-1-phosphopentane + H2O  (cytosol)
   Genes: mtnB

20. Spermidine acetyltransferase, EC 2.3.1.57
   Acetyl-CoA + Spermidine → N1-Acetylspermidine + Coenzyme A + H+  (cytosol)
   Genes: bltD

21. Argininosuccinate synthase, EC 6.3.4.5
   L-Aspartate + ATP + L-Citrulline ⇌ AMP + N(omega)-(L-Arginino)succinate + H+ + Diphosphate  (cytosol)
   Genes: argG

22. Argininosuccinate lyase, EC 4.3.2.1
   N(omega)-(L-Arginino)succinate ⇌ L-Arginine + Fumarate  (cytosol)
   Genes: argH

23. Arginine decarboxylase, EC 4.1.1.19
   L-Arginine + H+ → Agmatine + CO2  (cytosol)
   Genes: speA

24. Agmatinase, EC 3.5.3.11
   Agmatine + H2O → Putrescine + Urea  (cytosol)
   Genes: speB

25. Carbamoyl-phosphate synthase (glutamine-hydrolysing), EC 6.3.5.5
   2 ATP + L-Glutamine + H2O + Bicarbonate → 2 ADP + Carbamoyl phosphate + L-Glutamate + 2 H+ + Phosphate  (cytosol)
   Genes: (carA and carB) or (pyrAA and pyrAB)

Genes: gabT, dhaS, aldY, aldX, argB, argJ, argD, speD, speA, argH, argG, speB, argC, carA, carB, pyrAA, pyrAB, proA, proB, proJ, mtnN, mtnA, mtnK, mtnB, rocA, putB, bltD, speE, gabD, proCC, proH, proI

Subsystem: Arginine and proline metabolism